iCTH775 (maranasgroup/iCTH669): Amino Acid Metabolism
Organism: an organism or community that the file does not name
4 reactions and 6 genes.
The model file names no subsystems; reactions are grouped by the subsystem or pathway that their identifiers have in BiGG, VMH, KEGG or MetaCyc, so a group may be only a fragment of its pathway.

- LL 2 6 Diaminopimelate c + 2 Oxoglutarate c <=> L Glutamate c + H2O_c + H plus c + tetrahydrodipicolinate_c in the cytosol. LL-diaminopimelate aminotransferase (EC 2.6.1.83), encoded by CLO1313_RS03360_CDS_1. Rhea 23988, 23989, 23990, 23991; KEGG R07613; MetaNetX MNXR33992.
- N Acetylornithine c + L Glutamate c <=> N Acetyl L glutamate c + Ornithine_c in the cytosol. Ornithine transacetylase (EC 2.3.1.35), encoded by CLO1313_RS10900_CDS_1. Rhea 15349, 15350, 15351, 15352; KEGG R02282; MetaNetX MNXR33559.
- Citraconate_c + H2O_c <=> D erythro 3 Methylmalate c in the cytosol. 3-methylmalate hydratase (EC 4.2.1.35), encoded by CLO1313_RS14655_CDS_1 or CLO1313_RS14650_CDS_1. KEGG R03898; MetaNetX MNXR15483.
- Acetyl CoA c + H2O_c + Pyruvate_c => Citramalate_c + CoA_c + H plus c in the cytosol. Citramalate synthase (EC 2.3.1.182), encoded by CLO1313_RS04395_CDS_1 or CLO1313_RS00545_CDS_1. KEGG R07399.